AGORA2 Enterococcus faecium 7330519 3: Terpenoid backbone biosynthesis
Organism: Enterococcus faecium 7330519 3
12 reactions and 5 genes.

1. 1-deoxy-D-xylulose 5-phosphate synthase, EC 4.1.3.37
   Glyceraldehyde 3-phosphate + H+ + Pyruvate → CO2 + 1-deoxy-D-xylulose 5-phosphate  (cytosol)
   Genes: 1157421.3.954.peg

2. 1-deoxy-D-xylulose reductoisomerase, EC 1.1.1.267
   1-deoxy-D-xylulose 5-phosphate + H+ + NADPH → 2-C-methyl-D-erythritol 4-phosphate + NADP+  (cytosol)

3. 2-C-methyl-D-erythritol 4-phosphate cytidylyltransferase, EC 2.7.7.60
   2-C-methyl-D-erythritol 4-phosphate + CTP + H+ → 4-(cytidine 5-diphospho)-2-C-methyl-D-erythritol + Diphosphate  (cytosol)
   Genes: SE9_RS14530

4. 4-(cytidine 5-diphospho)-2-C-methyl-D-erythritol kinase, EC 2.7.1.148
   4-(cytidine 5-diphospho)-2-C-methyl-D-erythritol + ATP → 2-phospho-4-(cytidine 5-diphospho)-2-C-methyl-D-erythritol + ADP + H+  (cytosol)
   Genes: SE9_RS05845

5. 2-C-methyl-D-erythritol 2,4-cyclodiphosphate synthase, EC 4.6.1.12
   2-phospho-4-(cytidine 5-diphospho)-2-C-methyl-D-erythritol → 2-C-methyl-D-erythritol 2,4-cyclodiphosphate + CMP  (cytosol)

6. 2C-methyl-D-erythritol 2,4 cyclodiphosphate dehydratase, EC 1.17.7.1
   2-C-methyl-D-erythritol 2,4-cyclodiphosphate + NADH → 1-hydroxy-2-methyl-2-(E)-butenyl 4-diphosphate + H2O + NAD+  (cytosol)

7. 1-hydroxy-2-methyl-2-(E)-butenyl 4-diphosphate reductase (dmpp), EC 1.17.1.2
   1-hydroxy-2-methyl-2-(E)-butenyl 4-diphosphate + H+ + NADH → Dimethylallyl diphosphate + H2O + NAD+  (cytosol)

8. geranylgeranyltranstransferase, EC 2.5.1.81
   2-trans,6-trans,10-trans-geranylgeranyl diphosphate(3-) + Isopentenyl diphosphate → all-trans-Pentaprenyl diphosphate + Diphosphate  (cytosol)
   Genes: SE9_RS05430 or SE9_RS05425

9. trans-pentaprenyltranstransferase, EC 2.5.1.90
   Isopentenyl diphosphate + all-trans-Pentaprenyl diphosphate → all-trans-Hexaprenyl diphosphate + Diphosphate  (cytosol)
   Genes: SE9_RS05430 or SE9_RS05425

10. trans-hexaprenyltranstransferase, EC 2.5.1.30
   all-trans-Hexaprenyl diphosphate + Isopentenyl diphosphate → all-trans-Heptaprenyl diphosphate + Diphosphate  (cytosol)
   Genes: SE9_RS05425 and SE9_RS05430

11. all-trans-Heptaprenyltransferase, EC 2.5.1.90
   all-trans-Heptaprenyl diphosphate + Isopentenyl diphosphate → all-trans-Octaprenyl diphosphate + Diphosphate  (cytosol)

12. prenyl transferase, EC 2.5.1.30
   Farnesyl diphosphate + 4 Isopentenyl diphosphate → all-trans-Heptaprenyl diphosphate + 4 Diphosphate  (cytosol)